A KEGG organism pathway
Organism: Gavia stellata (red-throated loon) (Eukaryotes > Animals > Birds > other Neoaves)
Derived from the reference map by orthology, which does not show that the pathway is active here.
Only part of this genome's gene assignments is listed here. (part 6 of 11)

## Further reactions
5-Carboxy-2-pentenoyl-CoA <=> (3S)-3-Hydroxyadipyl-CoA. 5-Carboxy-2-pentenoyl-CoA + H2O <=> (3S)-3-Hydroxyadipyl-CoA (R06942, EC 4.2.1.17). Catalysed by enoyl-CoA hydratase / 3-hydroxyacyl-CoA dehydrogenase / 3,2-trans-enoyl-CoA isomerase: EHHADH; enoyl-CoA hydratase / long-chain 3-hydroxyacyl-CoA dehydrogenase: HADHA.
(3S)-3-Hydroxyadipyl-CoA <=> 3-Oxoadipyl-CoA. (3S)-3-Hydroxyadipyl-CoA + NAD+ <=> 3-Oxoadipyl-CoA + NADH + H+ (R06941, EC 1.1.1.35). Catalysed by 3-hydroxyacyl-CoA dehydrogenase: HADH; enoyl-CoA hydratase / 3-hydroxyacyl-CoA dehydrogenase / 3,2-trans-enoyl-CoA isomerase: EHHADH.
Coproporphyrin III <=> Fe-coproporphyrin III. Fe-coproporphyrin III + 2 H+ <=> Coproporphyrin III + Fe2+ (R11329, EC 4.99.1.9). Catalysed by protoporphyrin/coproporphyrin ferrochelatase: FECH.
Oxaloacetate <=> L-Aspartate. L-Aspartate + 2-Oxoglutarate <=> Oxaloacetate + L-Glutamate (R00355, EC 2.6.1.1). Catalysed by aspartate aminotransferase, cytoplasmic: GOT1; aspartate aminotransferase, mitochondrial: GOT2.
Pyruvate <=> L-Alanine. L-Alanine + 2-Oxoglutarate <=> Pyruvate + L-Glutamate (R00258, EC 2.6.1.2). Catalysed by alanine transaminase: GPT2 (104262090).
Glycine <=> 5-Aminolevulinate. Succinyl-CoA + Glycine <=> 5-Aminolevulinate + CoA + CO2 (R00830, EC 2.3.1.37). Catalysed by 5-aminolevulinate synthase: ALAS1 (104251233).
(R)-4'-Phosphopantothenoyl-L-cysteine <=> Pantetheine 4'-phosphate. (R)-4'-Phosphopantothenoyl-L-cysteine <=> Pantetheine 4'-phosphate + CO2 (R03269, EC 4.1.1.36). Catalysed by phosphopantothenoylcysteine decarboxylase: PPCDC (104251361).
7,8-Dihydroneopterin 3'-triphosphate <=> 6-Carboxy-5,6,7,8-tetrahydropterin. 7,8-Dihydroneopterin 3'-triphosphate + H2O <=> 6-Carboxy-5,6,7,8-tetrahydropterin + Acetaldehyde + Triphosphate (R09959, EC 4.1.2.50). Catalysed by 6-pyruvoyltetrahydropterin/6-carboxytetrahydropterin synthase: PTS (104256604).
Acetate <=> Acetyl-CoA. ATP + Acetate + CoA <=> AMP + Diphosphate + Acetyl-CoA (R00235, EC 6.2.1.1). Catalysed by acetyl-CoA synthetase: ACSS1 (104262024), 104263464, ACSS2 (104264404).
2-Oxo-3-hydroxy-4-phosphobutanoate <=> O-Phospho-4-hydroxy-L-threonine. O-Phospho-4-hydroxy-L-threonine + 2-Oxoglutarate <=> 2-Oxo-3-hydroxy-4-phosphobutanoate + L-Glutamate (R05085, EC 2.6.1.52). Catalysed by phosphoserine aminotransferase: PSAT1.
Thiamin monophosphate <=> Thiamine. Thiamin monophosphate + H2O <=> Thiamine + Orthophosphate (R02135, EC 3.1.3.2). Catalysed by low molecular weight phosphotyrosine protein phosphatase: ACP1 (104252160).
L-Tryptophan <=> Tryptamine. L-Tryptophan <=> Tryptamine + CO2 (R00685, EC 4.1.1.105, 4.1.1.28). Catalysed by aromatic-L-amino-acid/L-tryptophan decarboxylase: DDC.
2-trans,6-trans-Farnesal <=> Farnesoic acid. 2-trans,6-trans-Farnesal + NAD+ + H2O <=> Farnesoic acid + NADH + H+ (R08146, EC 1.2.1.3). Catalysed by aldehyde dehydrogenase (NAD+): ALDH2.
Pregnenolone <=> Progesterone. Pregnenolone + NAD+ <=> Progesterone + NADH + H+ (R02216, EC 1.1.1.145, 5.3.3.1). Catalysed by 3beta-hydroxy-Delta5-steroid dehydrogenase / steroid Delta-isomerase: 104255879.
Orotate + 5-Phospho-alpha-D-ribose 1-diphosphate <=> Orotidine 5'-phosphate. Orotidine 5'-phosphate + Diphosphate <=> Orotate + 5-Phospho-alpha-D-ribose 1-diphosphate (R01870, EC 2.4.2.10). Catalysed by uridine monophosphate synthetase: UMPS (104251546).
Orotidine 5'-phosphate <=> UMP. Orotidine 5'-phosphate <=> UMP + CO2 (R00965, EC 4.1.1.23). Catalysed by uridine monophosphate synthetase: UMPS.
Urate <=> 5-Hydroxyisourate. Urate + Oxygen + H2O <=> 5-Hydroxyisourate + Hydrogen peroxide (R02106, EC 1.7.3.3). Catalysed by urate oxidase: 104262264.
L-Threonine <=> 2-Oxobutanoate. L-Threonine <=> 2-Oxobutanoate + Ammonia (R00996, EC 4.3.1.19). Catalysed by threonine dehydratase: 104253480.
7,8-Dihydroneopterin 3'-triphosphate <=> 6-Pyruvoyltetrahydropterin. 7,8-Dihydroneopterin 3'-triphosphate <=> 6-Pyruvoyltetrahydropterin + Triphosphate (R04286, EC 4.2.3.12). Catalysed by 6-pyruvoyltetrahydropterin/6-carboxytetrahydropterin synthase: PTS.
6-Pyruvoyltetrahydropterin <=> Tetrahydrobiopterin. Tetrahydrobiopterin + 2 NADP+ <=> 6-Pyruvoyltetrahydropterin + 2 NADPH + 2 H+ (R08208, EC 1.1.1.153). Catalysed by sepiapterin reductase: SPR (104259229).
L-Tyrosine <=> Tyramine. L-Tyrosine <=> Tyramine + CO2 (R00736, EC 4.1.1.28). Catalysed by aromatic-L-amino-acid/L-tryptophan decarboxylase: DDC.
Ammonia <=> L-Glutamine. ATP + L-Glutamate + Ammonia <=> ADP + Orthophosphate + L-Glutamine (R00253, EC 6.3.1.2). Catalysed by glutamine synthetase: GLUL (104261191), 104262736.
(2R)-3-Sulfolactate <=> 3-Sulfopyruvate. (2R)-3-Sulfolactate + NAD+ <=> 3-Sulfopyruvate + NADH + H+ (R07136, EC 1.1.1.37). Catalysed by malate dehydrogenase: MDH1; malate dehydrogenase: MDH2.
L-Aspartate <=> beta-Alanine. L-Aspartate <=> beta-Alanine + CO2 (R00489, EC 4.1.1.11, 4.1.1.15). Catalysed by glutamate decarboxylase: GAD1; sulfinoalanine decarboxylase / aspartate 1-decarboxylase: GADL1 (104260441).
Pantothenate <=> D-4'-Phosphopantothenate. ATP + Pantothenate <=> ADP + D-4'-Phosphopantothenate (R03018, EC 2.7.1.33). Catalysed by type II pantothenate kinase: PANK3 (104252420), PANK1 (104255301), PANK2 (104264240).
(GlcNAc)2 (Man)9 (Asn)1 <=> (GlcNAc)2 (Man)8 (Asn)1. H2O + G00011 <=> D-Mannose + G10694 (R06722, EC 3.2.1.209). Catalysed by endoplasmic reticulum Man9GlcNAc2 1,2-alpha-mannosidase: MAN1B1 (104258519).
(GlcNAc)2 (Man)8 (Asn)1 <=> (GlcNAc)2 (Man)5 (Asn)1. G10694 + 3 H2O <=> G00012 + 3 D-Mannose (R12479, EC 3.2.1.113). Catalysed by mannosyl-oligosaccharide alpha-1,2-mannosidase: MAN1A1 (104255310), MAN1C1 (104259051).
Acetoacetate <=> (R)-3-Hydroxybutanoate. (R)-3-Hydroxybutanoate + NAD+ <=> Acetoacetate + NADH + H+ (R01361, EC 1.1.1.30). Catalysed by 3-hydroxybutyrate dehydrogenase: 104256140, BDH1 (104261420).
UDP-glucose <=> Amylose. UDP-glucose + Amylose <=> UDP + Amylose (R00292, EC 2.4.1.11, 2.4.1.242). Catalysed by glycogenin: GYG2 (104252412), GYG1 (104252663).
Spermine <=> 3-Aminopropanal. Spermine + Oxygen + H2O <=> Spermidine + 3-Aminopropanal + Hydrogen peroxide (R09076, EC 1.5.3.16). Catalysed by spermine oxidase: SMOX (104257887).
3-Aminopropanal <=> beta-Alanine. 3-Aminopropanal + NAD+ + H2O <=> beta-Alanine + NADH + H+ (R00904, EC 1.2.1.3). Catalysed by aldehyde dehydrogenase (NAD+): ALDH2; aldehyde dehydrogenase family 9 member A1: ALDH9A1; aldehyde dehydrogenase family 7 member A1: ALDH7A1.
dTDP-glucose <=> dTDP-4-oxo-6-deoxy-D-glucose. dTDP-glucose <=> dTDP-4-oxo-6-deoxy-D-glucose + H2O (R06513, EC 4.2.1.46). Catalysed by dTDP-glucose 4,6-dehydratase: TGDS (104261638).
N-Acetyl-alpha-D-galactosamine 1-phosphate <=> UDP-N-acetyl-D-galactosamine. UTP + N-Acetyl-alpha-D-galactosamine 1-phosphate <=> Diphosphate + UDP-N-acetyl-D-galactosamine (R10183, EC 2.7.7.83). Catalysed by UDP-N-acetylglucosamine/UDP-N-acetylgalactosamine diphosphorylase: UAP1L1, UAP1.
(S)-Malate <=> Pyruvate + CO2. (S)-Malate + NADP+ <=> Pyruvate + CO2 + NADPH + H+ (R00216, EC 1.1.1.40). Catalysed by malate dehydrogenase (oxaloacetate-decarboxylating)(NADP+): ME3 (104255861).
Sulfate <=> Adenylyl sulfate. ATP + Sulfate <=> Diphosphate + Adenylyl sulfate (R00529, EC 2.7.7.4). Catalysed by 3'-phosphoadenosine 5'-phosphosulfate synthase: PAPSS2 (104253370), PAPSS1 (104262051).
Adenylyl sulfate <=> 3'-Phosphoadenylyl sulfate. ATP + Adenylyl sulfate <=> ADP + 3'-Phosphoadenylyl sulfate (R00509, EC 2.7.1.25). Catalysed by 3'-phosphoadenosine 5'-phosphosulfate synthase: PAPSS2, PAPSS1.
2,5-Dioxopentanoate <=> 2-Oxoglutarate. 2,5-Dioxopentanoate + NADP+ + H2O <=> 2-Oxoglutarate + NADPH + H+ (R00264, EC 1.2.1.3). Catalysed by aldehyde dehydrogenase (NAD+): ALDH2.
Phenylpyruvate <=> L-Phenylalanine. L-Phenylalanine + 2-Oxoglutarate <=> Phenylpyruvate + L-Glutamate (R00694, EC 2.6.1.1, 2.6.1.5). Catalysed by tyrosine aminotransferase: TAT; aspartate aminotransferase, cytoplasmic: GOT1; aspartate aminotransferase, mitochondrial: GOT2.
Vitamin D3 <=> Calcidiol. Calcidiol + [Oxidized NADPH---hemoprotein reductase] + H2O <=> Vitamin D3 + [Reduced NADPH---hemoprotein reductase] + Oxygen (R03611, EC 1.14.14.24). Catalysed by vitamin D 25-hydroxylase: 104257651.
Phosphatidylserine <=> Phosphatidylethanolamine. Phosphatidylserine <=> Phosphatidylethanolamine + CO2 (R02055, EC 4.1.1.65). Catalysed by phosphatidylserine decarboxylase: PISD (104257574).
Dihydrolipoylprotein <=> Enzyme N6-(dihydrolipoyl)lysine. Dihydrolipoylprotein + Lipoyl-carrier protein E2 <=> Glycine cleavage system H + Enzyme N6-(dihydrolipoyl)lysine (R12432, EC 2.3.1.204). Catalysed by lipoyltransferase 1: LIPT1.
L-Glutamate 5-semialdehyde <=> L-Glutamate. L-Glutamate 5-semialdehyde + NADP+ + H2O <=> L-Glutamate + NADPH + H+ (R13148, EC 1.2.1.88). Catalysed by 1-pyrroline-5-carboxylate dehydrogenase: ALDH4A1 (104253561).
Betaine <=> N,N-Dimethylglycine. Betaine + L-Homocysteine <=> N,N-Dimethylglycine + L-Methionine (R02821, EC 2.1.1.5). Catalysed by betaine-homocysteine S-methyltransferase: 104262804.
D-Mannose 6-phosphate <=> 3-Deoxy-D-glycero-D-galacto-non-2-ulopyranosonate 9-phosphate. Phosphoenolpyruvate + D-Mannose 6-phosphate + H2O <=> 3-Deoxy-D-glycero-D-galacto-non-2-ulopyranosonate 9-phosphate + Orthophosphate (R11439, EC 2.5.1.132). Catalysed by sialic acid synthase: NANS.
3-Deoxy-D-glycero-D-galacto-non-2-ulopyranosonate <=> CMP-3-deoxy-D-glycero-D-galacto-non-2-ulopyranosonate. CTP + 3-Deoxy-D-glycero-D-galacto-non-2-ulopyranosonate <=> Diphosphate + CMP-3-deoxy-D-glycero-D-galacto-non-2-ulopyranosonate (R11441, EC 2.7.7.92). Catalysed by N-acylneuraminate/3-deoxy-D-glycero-D-galacto-nononate cytidylyltransferase: CMAS.
UDP-glucuronate <=> UDP-D-xylose. UDP-glucuronate <=> UDP-D-xylose + CO2 (R01384, EC 4.1.1.35). Catalysed by UDP-glucuronate decarboxylase: UXS1 (104251273).
Sphingosine 1-phosphate <=> Ethanolamine phosphate. Sphingosine 1-phosphate <=> Ethanolamine phosphate + Hexadecenal (R06516, EC 4.1.2.27). Catalysed by sphinganine-1-phosphate aldolase: SGPL1 (104257928).
Lc3Cer <=> Paragloboside. UDP-D-galactose + Lc3Cer <=> UDP + Paragloboside (R05977, EC 2.4.1.275, 2.4.1.-). Catalysed by beta-1,4-galactosyltransferase 1: B4GALT1; beta-1,4-galactosyltransferase 2: B4GALT2; beta-1,4-galactosyltransferase 3: B4GALT3; beta-1,4-galactosyltransferase 4: B4GALT4 (104259789).
L-Fucose 1-phosphate <=> GDP-L-fucose. GTP + L-Fucose 1-phosphate <=> Diphosphate + GDP-L-fucose (R01951, EC 2.7.7.30). Catalysed by fucose-1-phosphate guanylyltransferase: FPGT (104255764).
Hexadecanoic acid <=> Palmitoyl-CoA. ATP + Hexadecanoic acid + CoA <=> AMP + Palmitoyl-CoA + Diphosphate (R01280, EC 6.2.1.3). Catalysed by long-chain-fatty-acid---CoA ligase: ACSL5 (104250995), ACSL6 (104256755), ACSL3 (104257661), ACSL4 (104257855), ACSL1 (104264358); long-chain-fatty-acid---CoA ligase: ACSBG1 (104252106), ACSBG2 (104253794).
Ubiquinone + NADH + H+ => Ubiquinol + NAD+. Ubiquinone + NADH + H+ + 4 H+ <=> Ubiquinol + NAD+ + 4 H+ (R11945, EC 7.1.1.2). Catalysed by NADH-ubiquinone oxidoreductase chain 1: ND1 (3416060); NADH-ubiquinone oxidoreductase chain 2: ND2 (3416061); NADH-ubiquinone oxidoreductase chain 3: ND3 (3416054); NADH-ubiquinone oxidoreductase chain 4: ND4 (3416056); NADH-ubiquinone oxidoreductase chain 4L: ND4L (3416055); NADH-ubiquinone oxidoreductase chain 5: ND5 (3416057); NADH-ubiquinone oxidoreductase chain 6: ND6 (3416059); NADH dehydrogenase (ubiquinone) Fe-S protein 1: NDUFS1 (104258253); NADH dehydrogenase (ubiquinone) Fe-S protein 3: NDUFS3 (104251239); NADH dehydrogenase (ubiquinone) Fe-S protein 7: NDUFS7 (104253184); NADH dehydrogenase (ubiquinone) flavoprotein 2: NDUFV2 (104263915).
Ubiquinone + Succinate <=> Ubiquinol + Fumarate (R13223, EC 1.3.5.1). Catalysed by succinate dehydrogenase (ubiquinone) flavoprotein subunit: 104257646; succinate dehydrogenase (ubiquinone) iron-sulfur subunit: SDHB.
D-Ribose 5-phosphate <=> 5-Phospho-alpha-D-ribose 1-diphosphate. ATP + D-Ribose 5-phosphate <=> AMP + 5-Phospho-alpha-D-ribose 1-diphosphate (R01049, EC 2.7.6.1). Catalysed by ribose-phosphate pyrophosphokinase: PRPS2 (104262047).
(Glc)3 (GlcNAc)2 (Man)9 (PP-Dol)1 + Protein asparagine <=> Dolichyl diphosphate + (Glc)3 (GlcNAc)2 (Man)9 (Asn)1. Protein asparagine + G00008 <=> Dolichyl diphosphate + G00009 (R05976, EC 2.4.99.18). Catalysed by dolichyl-diphosphooligosaccharide---protein glycosyltransferase: STT3B (104255565), STT3A (104264251); dolichyl-diphosphooligosaccharide---protein glycosyltransferase subunit 1 (ribophorin I): RPN1 (104251381); dolichyl-diphosphooligosaccharide---protein glycosyltransferase subunit 2 (ribophorin II): RPN2 (104253818); dolichyl-diphosphooligosaccharide---protein glycosyltransferase subunit DDOST/WBP1: DDOST (104250490).
ADP + Orthophosphate <=> ATP + H2O. ATP + H2O <=> ADP + Orthophosphate (R00086, EC 3.6.1.15, 3.6.1.5, 3.6.1.-). Catalysed by adenosinetriphosphatase: ENTPD2 (104254308); apyrase: ENTPD1 (104257841), 104258117, 104258118, ENTPD3 (104264330); nucleoside-triphosphatase: NTPCR (104252584).
Malonyl-[acyl-carrier protein] + Hexadecanoyl-[acp] <=> 3-Oxostearoyl-[acp]. Hexadecanoyl-[acp] + Malonyl-[acyl-carrier protein] <=> 3-Oxostearoyl-[acp] + Acyl-carrier protein + CO2 (R07762, EC 2.3.1.179, 2.3.1.199). Catalysed by 3-oxoacyl-[acyl-carrier-protein] synthase II: OXSM; elongation of very long chain fatty acids protein 6: ELOVL6 (104254788).
Octanoyl-[acp] <=> Octanoic acid. Octanoyl-[acp] + H2O <=> Acyl-carrier protein + Octanoic acid (R08157, EC 3.1.2.21). Catalysed by medium-chain acyl-[acyl-carrier-protein] hydrolase: OLAH.
Decanoyl-[acp] <=> Decanoic acid. Decanoyl-[acp] + H2O <=> Acyl-carrier protein + Decanoic acid (R08158, EC 3.1.2.21). Catalysed by medium-chain acyl-[acyl-carrier-protein] hydrolase: OLAH.
Tetradecanoyl-[acp] <=> Tetradecanoic acid. Tetradecanoyl-[acp] + H2O <=> Acyl-carrier protein + Tetradecanoic acid (R08159, EC 3.1.2.14). Catalysed by fatty acid synthase, animal type: FASN.
Hexadecanoyl-[acp] <=> Hexadecanoic acid. Hexadecanoyl-[acp] + H2O <=> Acyl-carrier protein + Hexadecanoic acid (R01706, EC 2.3.1.85). Catalysed by fatty acid synthase, animal type: FASN.
Hexadecanoic acid <=> Palmitoyl-CoA. Palmitoyl-CoA + H2O <=> CoA + Hexadecanoic acid (R01274, EC 3.1.2.2, 3.1.2.22). Catalysed by palmitoyl-protein thioesterase: PPT1 (104260082); acyl-coenzyme A thioesterase 7: ACOT7 (104261368).
Links Retinyl palmitate and Hexadecanoic acid + Retinol. Retinyl palmitate + H2O <=> Retinol + Hexadecanoic acid (R02368, EC 3.1.1.-). Catalysed by patatin-like phospholipase domain-containing protein 4: PNPLA4 (104251973).
Retinol <=> Retinal. Retinol + NAD+ <=> Retinal + NADH + H+ (R02124, EC 1.1.1.1, 1.1.1.105). Catalysed by S-(hydroxymethyl)glutathione dehydrogenase / alcohol dehydrogenase: ADH5 (104254530); retinol dehydrogenase / 3alpha-hydroxysteroid dehydrogenase: DHRS9; all-trans-retinol dehydrogenase (NAD+): 104250585, SDR16C5 (104252580); dehydrogenase/reductase SDR family member 7C: DHRS7C (104255850).
Retinal <=> beta-Carotene. beta-Carotene + Oxygen <=> 2 Retinal (R00032, EC 1.13.11.63). Catalysed by beta-carotene 15,15'-dioxygenase: BCO1 (104256550).
Retinal <=> Retinoate. Retinal + NAD+ + H2O <=> Retinoate + NADH + H+ (R02123, EC 1.2.1.36). Catalysed by retinal dehydrogenase: ALDH1A3 (104257225), ALDH1A2 (104257602), ALDH1A1 (104259718).
Retinoate <=> all-trans-4-Hydroxyretinoic acid. Retinoate + [Reduced NADPH---hemoprotein reductase] + Oxygen <=> all-trans-4-Hydroxyretinoic acid + [Oxidized NADPH---hemoprotein reductase] + H2O (R08392, EC 1.14.14.1, 1.14.14.-). Catalysed by cytochrome P450 family 2 subfamily C: 104260632, 104264065; cytochrome P450 family 3 subfamily A: 104254938, 104259688; cytochrome P450 family 26 subfamily A: 104263694; cytochrome P450 family 26 subfamily B: 104253576.
Retinal <=> Retinoate. Retinal + Oxygen + H2O <=> Retinoate + Hydrogen peroxide (R02125, EC 1.2.3.1). Catalysed by aldehyde oxidase: 104251026, 104251139.
Links Retinyl ester and 11-cis-Retinol. Retinyl ester + H2O <=> 11-cis-Retinol + Fatty acid (R08388, EC 3.1.1.64). Catalysed by retinoid isomerohydrolase / lutein isomerase: RPE65 (104261565).
Retinol <=> Retinal. Retinol + NADP+ <=> Retinal + NADPH + H+ (R08379, EC 1.1.1.300, 1.1.1.-). Catalysed by short-chain dehydrogenase/reductase 3: DHRS3 (104252143); retinol dehydrogenase 8: RDH8 (104251587); retinol dehydrogenase 10: RDH10 (104264493); retinol dehydrogenase 12: 104262973.
CoA <=> Acyl-carrier protein. CoA + Apo-[acyl-carrier protein] <=> Adenosine 3',5'-bisphosphate + Acyl-carrier protein (R01625, EC 2.7.8.-). Catalysed by 4'-phosphopantetheinyl transferase: AASDHPPT (104254119).
Pantetheine 4'-phosphate <=> Dephospho-CoA. Dephospho-CoA + H2O <=> Pantetheine 4'-phosphate + AMP (R03036, EC 3.6.1.9). Catalysed by ectonucleotide pyrophosphatase/phosphodiesterase family member 1/3: ENPP3 (104251711), ENPP1 (104263941).
Acetyl-CoA <=> Malonyl-CoA. Malonyl-CoA <=> Acetyl-CoA + CO2 (R00233, EC 4.1.1.9). Catalysed by malonyl-CoA decarboxylase: MLYCD (104253332).
Malonyl-CoA <=> Very-long-chain 3-oxoacyl-CoA. Very-long-chain acyl-CoA + Malonyl-CoA <=> Very-long-chain 3-oxoacyl-CoA + CO2 + CoA (R10825, EC 2.3.1.199). Catalysed by elongation of very long chain fatty acids protein 6: ELOVL6; elongation of very long chain fatty acids protein 2: ELOVL2 (104262343); elongation of very long chain fatty acids protein 5: ELOVL5 (104251978); elongation of very long chain fatty acids protein 1: ELOVL1 (104262853); elongation of very long chain fatty acids protein 4: 104257764, ELOVL4 (104260043); elongation of very long chain fatty acids protein 7: ELOVL7 (104251614).
Acetoacetyl-CoA <=> Acetoacetate. Succinyl-CoA + Acetoacetate <=> Succinate + Acetoacetyl-CoA (R00410, EC 2.8.3.5). Catalysed by 3-oxoacid CoA-transferase: OXCT1 (104250683).
Acetoacetyl-CoA <=> Acetoacetate. ATP + Acetoacetate + CoA <=> AMP + Diphosphate + Acetoacetyl-CoA (R01357, EC 6.2.1.16). Catalysed by acetoacetyl-CoA synthetase: AACS (104255293).
Cholesterol <=> Cholesterol sulfate. Cholesterol + Sulfate <=> Cholesterol sulfate + H2O (R08941, EC 3.1.6.2). Catalysed by steryl-sulfatase: STS (104260998).
Cholesterol <=> Cholesterol sulfate. Cholesterol + 3'-Phosphoadenylyl sulfate <=> Cholesterol sulfate + Adenosine 3',5'-bisphosphate (R08977, EC 2.8.2.2). Catalysed by alcohol sulfotransferase: SULT2B1 (104261243).
Cholesterol <=> 7-Dehydrocholesterol. Cholesterol + Oxygen + NADH + H+ <=> 7-Dehydrocholesterol + NAD+ + 2 H2O (R11007, EC 1.14.19.21). Catalysed by cholesterol 7-desaturase: 104264726.
Cholesterol <=> 7-Dehydrocholesterol. Cholesterol + Oxygen + NADPH + H+ <=> 7-Dehydrocholesterol + NADP+ + 2 H2O (R11008, EC 1.14.19.21). Catalysed by cholesterol 7-desaturase: 104264726.
3alpha,7alpha-Dihydroxy-5beta-cholestane <=> 3alpha,7alpha,12alpha-Trihydroxy-5beta-cholestane. 3alpha,7alpha-Dihydroxy-5beta-cholestane + [Reduced NADPH---hemoprotein reductase] + Oxygen <=> 3alpha,7alpha,12alpha-Trihydroxy-5beta-cholestane + [Oxidized NADPH---hemoprotein reductase] + H2O (R07204, EC 1.14.14.139). Catalysed by sterol 12-alpha-hydroxylase: 104259738.
Episterol <=> 5,7,24(28)-Ergostatrienol. Episterol + 2 Ferrocytochrome b5 + Oxygen + 2 H+ <=> 5,7,24(28)-Ergostatrienol + 2 Ferricytochrome b5 + 2 H2O (R07505). Catalysed by Delta7-sterol 5-desaturase: SC5D.
24-Methylenecholesterol <=> 24-epi-Campesterol. 24-Methylenecholesterol + NADPH + H+ <=> 24-epi-Campesterol + NADP+ (R11096, EC 1.3.1.-). Catalysed by Delta24-sterol reductase: DHCR24.
Carnosine <=> beta-Alanyl-N(pi)-methyl-L-histidine. S-Adenosyl-L-methionine + Carnosine <=> S-Adenosyl-L-homocysteine + beta-Alanyl-N(pi)-methyl-L-histidine (R02144, EC 2.1.1.22). Catalysed by carnosine N-methyltransferase: CARNMT1 (104255306); carnosine N-methyltransferase: 104257522.
beta-Alanine <=> Carnosine. Carnosine + H2O <=> beta-Alanine + L-Histidine (R01166, EC 3.4.13.18, 3.4.13.20). Catalysed by beta-Ala-His dipeptidase: CNDP1 (104259881); cytosolic nonspecific dipeptidase: CNDP2 (104259882).
beta-Alanine + N(pi)-Methyl-L-histidine <=> beta-Alanyl-N(pi)-methyl-L-histidine. beta-Alanyl-N(pi)-methyl-L-histidine + H2O <=> beta-Alanine + N(pi)-Methyl-L-histidine (R03288, EC 3.4.13.20). Catalysed by beta-Ala-His dipeptidase: CNDP1.
3-Oxopropanoate <=> beta-Alanine. beta-Alanine + 2-Oxoglutarate <=> 3-Oxopropanoate + L-Glutamate (R00908, EC 2.6.1.19). Catalysed by 4-aminobutyrate aminotransferase / (S)-3-amino-2-methylpropionate transaminase: ABAT.
Propanoyl-CoA <=> (S)-Methylmalonyl-CoA. (S)-Methylmalonyl-CoA <=> Propanoyl-CoA + CO2 (R00923, EC 4.1.1.-). Catalysed by ethylmalonyl-CoA/methylmalonyl-CoA decarboxylase: ECHDC1 (104256882).
Methylmalonate <=> (R)-Methylmalonyl-CoA. Methylmalonate + CoA + ATP <=> (R)-Methylmalonyl-CoA + AMP + Diphosphate (R03383, EC 6.2.1.-). Catalysed by malonyl-CoA/methylmalonyl-CoA synthetase: ACSF3 (104259801).
Propanoyl-CoA <=> 2-Methylacetoacetyl-CoA. Propanoyl-CoA + Acetyl-CoA <=> CoA + 2-Methylacetoacetyl-CoA (R00927, EC 2.3.1.16). Catalysed by acetyl-CoA acyltransferase 2: ACAA2; acetyl-CoA acyltransferase: HADHB; acetyl-CoA acyltransferase 1: ACAA1.
Propanoyl-CoA <=> Enzyme N6-(S-propyldihydrolipoyl)lysine. Propanoyl-CoA + Enzyme N6-(dihydrolipoyl)lysine <=> CoA + Enzyme N6-(S-propyldihydrolipoyl)lysine (R10998, EC 2.3.1.168). Catalysed by 2-oxoisovalerate dehydrogenase E2 component (dihydrolipoyl transacylase): DBT.
L-Glutamate <=> L-Glutamine. L-Glutamine + H2O <=> L-Glutamate + Ammonia (R00256, EC 3.5.1.2). Catalysed by glutaminase: GLS (104251491).
2-Oxoglutaramate <=> 2-Oxoglutarate. 2-Oxoglutaramate + H2O <=> 2-Oxoglutarate + Ammonia (R00269, EC 3.5.1.3). Catalysed by omega-amidase: NIT2 (104254586).
L-Glutamate <=> (S)-1-Pyrroline-5-carboxylate. (S)-1-Pyrroline-5-carboxylate + NAD+ + 2 H2O <=> L-Glutamate + NADH + H+ (R00707, EC 1.2.1.88). Catalysed by 1-pyrroline-5-carboxylate dehydrogenase: ALDH4A1.
2-Oxoglutarate <=> L-Glutamate. L-Glutamate + NAD+ + H2O <=> 2-Oxoglutarate + Ammonia + NADH + H+ (R00243, EC 1.4.1.3). Catalysed by glutamate dehydrogenase (NAD(P)+): GLUD1, 104256697.
Glycine + 2-Oxoglutarate <=> Glyoxylate + L-Glutamate. Glycine + H2O + Oxygen <=> Glyoxylate + Ammonia + Hydrogen peroxide (R00366, EC 1.4.3.3). Catalysed by D-amino-acid oxidase: DAO (104260716).
Glyoxylate <=> Glycolate. Glycolate + NADP+ <=> Glyoxylate + NADPH + H+ (R00465, EC 1.1.1.79). Catalysed by glyoxylate/hydroxypyruvate reductase: GRHPR.
(4R)-4-Hydroxy-2-oxoglutarate <=> L-erythro-4-Hydroxyglutamate. L-erythro-4-Hydroxyglutamate + 2-Oxoglutarate <=> (4R)-4-Hydroxy-2-oxoglutarate + L-Glutamate (R05052, EC 2.6.1.1). Catalysed by aspartate aminotransferase, cytoplasmic: GOT1; aspartate aminotransferase, mitochondrial: GOT2.
L-erythro-4-Hydroxyglutamate <=> L-1-Pyrroline-3-hydroxy-5-carboxylate. L-1-Pyrroline-3-hydroxy-5-carboxylate + NAD+ + 2 H2O <=> L-erythro-4-Hydroxyglutamate + NADH + H+ (R04444, EC 1.2.1.88). Catalysed by 1-pyrroline-5-carboxylate dehydrogenase: ALDH4A1.
L-erythro-4-Hydroxyglutamate <=> L-1-Pyrroline-3-hydroxy-5-carboxylate. L-1-Pyrroline-3-hydroxy-5-carboxylate + NADP+ + 2 H2O <=> L-erythro-4-Hydroxyglutamate + NADPH + H+ (R04445, EC 1.2.1.88). Catalysed by 1-pyrroline-5-carboxylate dehydrogenase: ALDH4A1.
L-erythro-4-Hydroxyglutamate <=> L-4-Hydroxyglutamate semialdehyde. L-erythro-4-Hydroxyglutamate + NADH + H+ <=> L-4-Hydroxyglutamate semialdehyde + NAD+ + H2O (R05051, EC 1.2.1.88). Catalysed by 1-pyrroline-5-carboxylate dehydrogenase: ALDH4A1.
Pyridoxine <=> Pyridoxine phosphate. ATP + Pyridoxine <=> ADP + Pyridoxine phosphate (R01909, EC 2.7.1.35). Catalysed by pyridoxine kinase: PDXK (104264866).
Pyridoxine <=> Pyridoxine phosphate. Pyridoxine + Orthophosphate <=> Pyridoxine phosphate + H2O (R01911, EC 3.1.3.74). Catalysed by pyridoxal phosphate phosphatase PHOSPHO2: PHOSPHO2 (104251825).
Hydroxypyruvate <=> 2-Hydroxy-3-oxopropanoate (R01394, EC 5.3.1.22). Catalysed by hydroxypyruvate isomerase: HYI (104257324).
Glycine <=> L-2-Amino-3-oxobutanoic acid. Acetyl-CoA + Glycine <=> CoA + L-2-Amino-3-oxobutanoic acid (R00371, EC 2.3.1.29). Catalysed by glycine C-acetyltransferase: GCAT (104263454).
L-Threonine <=> L-2-Amino-3-oxobutanoic acid. L-Threonine + NAD+ <=> L-2-Amino-3-oxobutanoic acid + NADH + H+ (R01465, EC 1.1.1.103). Catalysed by threonine 3-dehydrogenase: 104253354.
L-Aspartate <=> N-Acetyl-L-aspartate. Acetyl-CoA + L-Aspartate <=> CoA + N-Acetyl-L-aspartate (R00487, EC 2.3.1.17). Catalysed by aspartate N-acetyltransferase: ASPNAT (104260939).
L-Aspartate <=> N-Acetyl-L-aspartate. N-Acetyl-L-aspartate + H2O <=> Acetate + L-Aspartate (R00488, EC 3.5.1.15). Catalysed by aspartoacylase: ASPA (104262319).
D-Aspartate <=> Oxaloacetate. D-Aspartate + H2O + Oxygen <=> Oxaloacetate + Ammonia + Hydrogen peroxide (R00359, EC 1.4.3.1). Catalysed by D-aspartate oxidase: 104250467.
Acetate <=> Acetyl-CoA. Acetyl-CoA + H2O <=> CoA + Acetate (R00227, EC 3.1.2.1). Catalysed by acetyl-CoA hydrolase: ACOT12 (104252979).
Acetate <=> Acetyl adenylate. ATP + Acetate <=> Diphosphate + Acetyl adenylate (R00316, EC 6.2.1.1). Catalysed by acetyl-CoA synthetase: ACSS1, 104263464, ACSS2.
Acetyl adenylate <=> Acetyl-CoA. Acetyl adenylate + CoA <=> AMP + Acetyl-CoA (R00236, EC 6.2.1.1). Catalysed by acetyl-CoA synthetase: ACSS1, 104263464, ACSS2.
Acetaldehyde <=> Acetate. Acetaldehyde + NAD+ + H2O <=> Acetate + NADH + H+ (R00710, EC 1.2.1.3). Catalysed by aldehyde dehydrogenase (NAD+): ALDH2; aldehyde dehydrogenase family 9 member A1: ALDH9A1; aldehyde dehydrogenase family 7 member A1: ALDH7A1.
Acetyl phosphate <=> Acetate. Acetyl phosphate + H2O <=> Acetate + Orthophosphate (R00317, EC 3.6.1.7). Catalysed by acylphosphatase: ACYP1 (104250752), ACYP2 (104254418).
Pyruvate <=> Acetyl-CoA. Pyruvate + CoA + NAD+ <=> Acetyl-CoA + CO2 + NADH + H+ (R00209, EC 1.2.1.104). Catalysed by pyruvate dehydrogenase E1 component subunit alpha: PDHA1 (104263001); pyruvate dehydrogenase E1 component subunit beta: PDHB (104251757); dihydrolipoyl dehydrogenase: DLD; pyruvate dehydrogenase E2 component (dihydrolipoyllysine-residue acetyltransferase): DLAT (104250927).
Pyruvate <=> (S)-Lactate. (S)-Lactate + NAD+ <=> Pyruvate + NADH + H+ (R00703, EC 1.1.1.27). Catalysed by L-lactate dehydrogenase: LDHA (104251798), LDHB (104252221).
Pyruvate <=> L-Cysteine. L-Cysteine + H2O <=> Hydrogen sulfide + Pyruvate + Ammonia (R00782, EC 4.4.1.1, 4.4.1.13). Catalysed by kynurenine---oxoglutarate transaminase / cysteine-S-conjugate beta-lyase / glutamine---phenylpyruvate transaminase: KYAT1, KYAT3; cystathionine gamma-lyase: CTH.
L-Cystine <=> Thiocysteine. L-Cystine + H2O <=> Pyruvate + Ammonia + Thiocysteine (R02408, EC 4.4.1.1, 4.4.1.13). Catalysed by kynurenine---oxoglutarate transaminase / cysteine-S-conjugate beta-lyase / glutamine---phenylpyruvate transaminase: KYAT1, KYAT3; cystathionine gamma-lyase: CTH.
L-Cysteate <=> 3-Sulfopyruvate. L-Cysteate + 2-Oxoglutarate <=> 3-Sulfopyruvate + L-Glutamate (R02433, EC 2.6.1.1). Catalysed by aspartate aminotransferase, cytoplasmic: GOT1; aspartate aminotransferase, mitochondrial: GOT2.
Pyruvate <=> Mercaptopyruvate. Mercaptopyruvate + Thioredoxin <=> Hydrogen sulfide + Pyruvate + Thioredoxin disulfide (R03105, EC 2.8.1.2). Catalysed by thiosulfate/3-mercaptopyruvate sulfurtransferase: 104255195, MPST (104260060).
Mercaptopyruvate <=> L-Cysteine. L-Cysteine + 2-Oxoglutarate <=> Mercaptopyruvate + L-Glutamate (R00895, EC 2.6.1.3). Catalysed by cysteine transaminase: CISD1 (104260366).
3-Sulfinylpyruvate <=> 3-Sulfino-L-alanine. 3-Sulfino-L-alanine + 2-Oxoglutarate <=> 3-Sulfinylpyruvate + L-Glutamate (R02619, EC 2.6.1.1). Catalysed by aspartate aminotransferase, cytoplasmic: GOT1; aspartate aminotransferase, mitochondrial: GOT2.
3-Sulfino-L-alanine <=> L-Cysteine. L-Cysteine + Oxygen <=> 3-Sulfino-L-alanine (R00893, EC 1.13.11.20). Catalysed by cysteine dioxygenase: CDO1 (104252593).
L-Cysteine + [Enzyme]-cysteine <=> [Enzyme]-S-sulfanylcysteine. [Enzyme]-cysteine + L-Cysteine <=> [Enzyme]-S-sulfanylcysteine + L-Alanine (R07460, EC 2.8.1.7). Catalysed by cysteine desulfurase: NFS1 (104263821).
3-Sulfino-L-alanine <=> Hypotaurine. 3-Sulfino-L-alanine <=> Hypotaurine + CO2 (R02466, EC 4.1.1.15, 4.1.1.29). Catalysed by glutamate decarboxylase: GAD1; sulfinoalanine decarboxylase / aspartate 1-decarboxylase: GADL1.
Taurine <=> L-Cysteate. L-Cysteate <=> Taurine + CO2 (R01682, EC 4.1.1.15, 4.1.1.29). Catalysed by glutamate decarboxylase: GAD1; sulfinoalanine decarboxylase / aspartate 1-decarboxylase: GADL1.
Mercaptopyruvate <=> L-Cysteine. L-Cysteine + 2-Oxoglutarate <=> Mercaptopyruvate + Glutamate (R00896, EC 2.6.1.1). Catalysed by aspartate aminotransferase, cytoplasmic: GOT1; aspartate aminotransferase, mitochondrial: GOT2.
Phosphoenolpyruvate <=> Pyruvate. Nucleoside triphosphate + Pyruvate <=> NDP + Phosphoenolpyruvate (R02320, EC 2.7.1.40). Catalysed by pyruvate kinase: PKM.
Oxaloacetate <=> L-Aspartate. L-Aspartate + H2O + Oxygen <=> Oxaloacetate + Ammonia + Hydrogen peroxide (R00357, EC 1.4.3.2). Catalysed by L-amino-acid oxidase: IL4I1.

Name of this pathway: Metabolic pathways - Gavia stellata (red-throated loon)
KEGG pathway gste01100
